L-homoserine biosynthesis in Isoalcanivorax pacificus
Subsystem of Alcanivorax-pacificus (paromita98/RECONSTRUCTION-OF-GENOME-SCALE-METABOLIC-MODEL), a genome-scale metabolic model of Isoalcanivorax pacificus. It holds 4 reactions and 3 genes.

1. ATP:L-aspartate 4-phosphotransferase, EC 2.7.2.4
   ATP + L-Aspartate <=> ADP + 4-Phospho-L-aspartate  (cytosol)
   Genes: NZ_CP004387_1_2537036_2535843
   KEGG R00480; MetaNetX MNXR96085

2. L-Aspartate-4-semialdehyde:NADP+ oxidoreductase (phosphorylating), EC 1.2.1.11
   Phosphate + NADP + L-Aspartate4-semialdehyde <=> H+ + NADPH + 4-Phospho-L-aspartate  (cytosol)
   Genes: NZ_CP004387_1_1828612_1829712
   KEGG R02291; MetaNetX MNXR96039

3. L-Homoserine:NAD+ oxidoreductase, EC 1.1.1.3
   H+ + NADH + L-Aspartate4-semialdehyde => NAD + L-Homoserine  (cytosol)
   Genes: NZ_CP004387_1_893647_894873
   KEGG R01773; MetaNetX MNXR100735

4. L-Homoserine:NADP+ oxidoreductase, EC 1.1.1.3
   H+ + NADPH + L-Aspartate4-semialdehyde => NADP + L-Homoserine  (cytosol)
   Genes: NZ_CP004387_1_893647_894873
   KEGG R01775; MetaNetX MNXR100734

Genes: NZ_CP004387_1_2537036_2535843, NZ_CP004387_1_893647_894873, NZ_CP004387_1_1828612_1829712